De Novo Triacylglycerol Biosynthesis TG(i-22:0/i-20:0/16:0) (SMP0149336)

Organism: Mus musculus
Category: Metabolite Pathway / Metabolic

Summary
A triglyceride (TG, triacylglycerol, TAG, or triacylglyceride) is an ester derived from glycerol and three fatty acids. Triglycerides are the main constituents of body fat in humans and other animals, as well as vegetable fat. They are also present in the blood to enable the bidirectional transference of adipose fat and blood glucose from the liver, and are a major component of human skin oils. (Wikipedia) De novo biosynthesis of triglycerides is also known as the phosphatidic acid pathway, and it is mainly associated with the liver and adipose tissue. All membrane-localized enzymes are coloured dark green in the image. First, dihydroxyacetone phosphate (or glycerone phosphate) from glycolysis is used by the cytosolic enzyme glycerol-3-phosphate dehydrogenase [NAD(+)] to synthesize sn-glycerol 3-phosphate. Second, the mitochondrial outer membrane enzyme glycerol-3-phosphate acyltransferase esterifies an acyl-group to the sn-1 position of sn-glycerol 3-phosphate to form 1-acyl-sn-glycerol 3-phosphate (lysophosphatidic acid or LPA). The next three steps are localized to the endoplasmic reticulum membrane. The enzyme 1-acyl-sn-glycerol-3-phosphate acyltransferase converts LPA into phosphatidic acid (1,2-diacyl-sn-glycerol 3-phosphate) by esterifying an acyl-group to the sn-2 position of the glycerol backbone. Next, magnesium-dependent phosphatidate phosphatase catalyzes the conversion of phosphatidic acid into diacylglycerol. Last, the enzyme diacylglycerol O-acyltransferase synthesizes triacylglycerol from diacylglycerol and a fatty acyl-CoA.

Proteins
Glycerol-3-phosphate dehydrogenase [NAD(+)], cytoplasmic (Gpd1, P13707)

Metabolites
Coenzyme A; DG(i-22:0/i-20:0/0:0); Dihydroxyacetone phosphate; Glycerol 3-phosphate; Hydrogen Ion; Isodocosanoyl-CoA; Isoeicosanoyl-CoA; LysoPA(i-22:0/0:0); NAD; NADH; PA(i-22:0/i-20:0); Phosphate; TG(i-22:0/i-20:0/16:0); Water

Reactions among these elements
1. Dihydroxyacetone phosphate + NADH => Glycerol 3-phosphate + NAD; catalysed by Glycerol-3-phosphate dehydrogenase [NAD(+)], cytoplasmic (Gpd1)
2. Isodocosanoyl-CoA + Glycerol 3-phosphate => Coenzyme A + LysoPA(i-22:0/0:0); catalysed by Glycerol-3-phosphate acyltransferase (Gpam)
3. LysoPA(i-22:0/0:0) + Isoeicosanoyl-CoA => Coenzyme A + PA(i-22:0/i-20:0); catalysed by 1-Acyl-sn-glycerol-3-phosphate acyltransferase
4. PA(i-22:0/i-20:0) + Water => DG(i-22:0/i-20:0/0:0) + Phosphate; catalysed by Phosphatidate phosphatase

References
PMID 3027100, PMID 3755721, PMID 3015943, PMID 1721057, PMID 16682971, PMID 16141072, PMID 9299423, PMID 14656967, PMID 15367102, PMID 11792863, PMID 11138012, PMID 9789033